Vitamin B6 metabolism in Lactiplantibacillus plantarum
Subsystem of Lactobacillus plantarum strain Kanjika2007 (Tjmoutinho/Lactobacillus), a genome-scale metabolic model of Lactiplantibacillus plantarum. It holds 7 reactions and 4 genes.
The model file names no subsystems; reactions are grouped by the subsystem or pathway that their identifiers have in BiGG, VMH, KEGG or MetaCyc, so a group may be only a fragment of its pathway.

1. D-erythrose 4-phosphate:NAD+ oxidoreductase (rxn01331_c), EC 1.2.1.72
   H2O + NAD + D-Erythrose4-phosphate → NADH + 2 H+ + 4-Phosphoerythronate  (cytosol)
   Genes: 1590_._307_._peg_._2377

2. ATP:pyridoxal 5'-phosphotransferase (rxn00124_c), EC 2.7.1.35
   ATP + Pyridoxal ⇌ ADP + Pyridoxal phosphate + H+  (cytosol)
   Genes: 1590_._307_._peg_._2507

3. O-Phospho-4-hydroxy-L-threonine phospho-lyase (adding water) (rxn03446_c), EC 4.2.3.1
   H2O + 4-(Phosphonooxy)-threonine → Phosphate + 4-Hydroxy-L-threonine  (cytosol)
   Genes: 1590_._307_._peg_._902

4. ATP:pyridoxine 5'-phosphotransferase (rxn01396_c), EC 2.7.1.-, 2.7.1.35
   ATP + Pyridoxol ⇌ ADP + H+ + Pyridoxine phosphate  (cytosol)
   Genes: 1590_._307_._peg_._2507

5. ATP:pyridoxal 5'-phosphotransferase (rxn01807_c), EC 2.7.1.35
   ATP + PM ⇌ ADP + H+ + Pyridoxamine phosphate  (cytosol)
   Genes: 1590_._307_._peg_._2507

6. O-Phospho-4-hydroxy-L-threonine:2-oxoglutarate aminotransferase (rxn03445_c), EC 2.6.1.52
   2-Oxoglutarate + 4-(Phosphonooxy)-threonine ⇌ L-Glutamate + 2-Oxo-3-hydroxy-4-phosphobutanoate  (cytosol)
   Genes: 1590_._307_._peg_._1359

7. Pyridoxal 5-phosphate synthase (rxn05144_c)
   L-Glutamine + Glyceraldehyde3-phosphate + D-Ribulose5-phosphate → 3 H2O + Phosphate + Pyridoxal phosphate + L-Glutamate + H+  (cytosol)